One subsystem of EMBL GEMs Eubacterium saphenum ATCC 49989, a genome-scale metabolic model of Eubacterium saphenum ATCC 49989: 4 reactions and 3 genes.
The model file names no subsystems; reactions are grouped by the subsystem or pathway that their identifiers have in BiGG, VMH, KEGG or MetaCyc, so a group may be only a fragment of its pathway.

1. DCMP deaminase, EC 3.5.4.12
   DCMP + H+ + H2O <=> DUMP + Ammonium  (cytosol)
   Genes: WP_005838191.1

2. DCTP deaminase, EC 3.5.4.13
   CTP + H+ + H2O => Ammonium + UTP  (cytosol)

3. Pyrimidine-nucleoside phosphorylase (cytosine), EC 2.4.2.2
   Cytosine + Alpha-D-Ribose 1-phosphate => Cytidine + Phosphate  (cytosol)
   Genes: WP_071600917.1

4. Uridine kinase (ITP:Uridine), EC 2.7.1.48
   ITP + Uridine => H+ + IDP + UMP  (cytosol)
   Genes: WP_005838040.1

Genes: WP_005838191.1, WP_071600917.1, WP_005838040.1

Subsystem: Pyrimidine metabolism